One subsystem of AGORA2 Streptococcus oralis SK10, a genome-scale metabolic model of Streptococcus oralis SK10, version 2.01: 9 reactions and 15 genes.

- L-alanine + Water + Nicotinamide adenine dinucleotide <=> proton + Nicotinamide adenine dinucleotide - reduced + Ammonium + Pyruvate in the cytosol. Alanine dehydrogenase (EC 1.4.1.1), encoded by HMPREF1113_RS08405 or WP_000904702.1.
- L-alanine <=> D-alanine in the cytosol. Alanine Racemase (EC 5.1.1.1), encoded by WP_000648100.1 or HMPREF1113_RS06840.
- 2 D-alanine + ATP => ADP + D-Alanyl-D-alanine + proton + hydrogenphosphate in the cytosol. D-alanine--D-alanine ligase (EC 6.3.2.4), no gene assigned.
- N-acetyl-L-aspartate(2-) + Water => Acetate + L-aspartate in the cytosol. N-Acetyl-L-Aspartate Amidohydrolase (EC 3.5.1.15), encoded by HMPREF1113_RS02925.
- L-aspartate + ATP + L-citrulline => AMP + N(omega)-(L-Arginino)succinate + proton + Diphosphate in the cytosol. Argininosuccinate Synthase (EC 6.3.4.5), encoded by HMPREF1113_RS05175 or WP_000031904.1.
- N(omega)-(L-Arginino)succinate <=> L-arginine + Fumarate in the cytosol. Argininosuccinate Lyase (EC 4.3.2.1), encoded by HMPREF1113_RS05180 or WP_001125689.1.
- L-aspartate + ATP + Ammonium => AMP + L-asparagine + proton + Diphosphate in the cytosol. asparagine synthetase (EC 6.3.1.1), encoded by HMPREF1113_RS04140.
- L-asparagine + Water => L-aspartate + Ammonium in the cytosol. L-Asparagine Amidohydrolase / Cyanoamino Acid Metabolism / Nitrogen Metabolism Ec:3.5.1.1 Ec:3.5.1.38, encoded by WP_001124811.1 or HMPREF1113_RS04265.
- 2-Oxoglutarate + L-aspartate <=> L-glutamate + Oxaloacetate in the cytosol. Aspartate Transaminase (EC 2.6.1.1), encoded by WP_000777447.1 or WP_001205296.1 or HMPREF1113_RS06455.

Subsystem: Alanine and aspartate metabolism